Purine metabolism in Yarrowia lipolytica CLIB122
Subsystem of BOFsensitivity_Yl (jdtibochab/sensitivityAnalysis), a genome-scale metabolic model of Yarrowia lipolytica CLIB122. It holds 86 reactions and 55 genes.

- H2O + 3 5 Cyclic dAMP => H+ + DAMP in the cytosol. 3',5'-cyclic-nucleotide phosphodiesterase (EC 3.1.4.17), encoded by YALI0A08041g.
- H2O + DAMP => Phosphate + Deoxyadenosine in the cytosol. 5'-nucleotidase (dAMP) (EC 3.1.3.5, 3.1.3.89), encoded by YALI0A08217g or YALI0C19866g.
- Phosphate + Deoxyadenosine <=> Adenine + 2-Deoxy-D-ribose 1-phosphate in the cytosol. purine-nucleoside phosphorylase (deoxyadenosine) (EC 2.4.2.1), encoded by YALI0F30129g.
- Phosphate + Deoxyguanosine <=> 2-Deoxy-D-ribose 1-phosphate + Guanine in the cytosol. purine-nucleoside phosphorylase (deoxyguanosine) (EC 2.4.2.1, 2.4.2.4), encoded by YALI0F30129g.
- Phosphate + Deoxyinosine <=> 2-Deoxy-D-ribose 1-phosphate + Hypoxanthine in the cytosol. purine-nucleoside phosphorylase (deoxyinosine) (EC 2.4.2.1, 2.4.2.4), encoded by YALI0F30129g.
- 5-Phospho-alpha-D-ribose 1-diphosphate + Hypoxanthine => IMP + Diphosphate in the cytosol. hypoxanthine phosphoribosyltransferase (Hypoxanthine) (EC 2.4.2.8), encoded by YALI0E16753g.
- H2O + IMP => Phosphate + Inosine in the cytosol. 5'-nucleotidase (IMP) (EC 3.1.3.5, 3.1.3.99), encoded by YALI0E11913g.
- Phosphate + Inosine <=> Hypoxanthine + Alpha-D-Ribose 1-phosphate in the cytosol. inosine phosphorylase (EC 2.4.2.1, 2.4.2.15), encoded by YALI0F30129g.
- Alpha-D-Ribose 1-phosphate <=> Alpha-D-Ribose 5-phosphate in the cytosol. phosphopentomutase (EC 5.4.2, 5.4.2.2, 5.4.2.7), encoded by YALI0E02244g or YALI0E02090g.
- ATP + Alpha-D-Ribose 5-phosphate => H+ + AMP + 5-Phospho-alpha-D-ribose 1-diphosphate in the cytosol. phosphoribosylpyrophosphate synthetase (EC 2.7.6.1), encoded by (YALI0B00836g and YALI0E32351g) or (YALI0B00836g and YALI0F25047g).
- Adenine + 5-Phospho-alpha-D-ribose 1-diphosphate => AMP + Diphosphate in the cytosol. adenine phosphoribosyltransferase (EC 2.4.2.7, 2.4.2.8), encoded by YALI0D05797g.
- 5-Phospho-alpha-D-ribose 1-diphosphate + Guanine => GMP + Diphosphate in the cytosol. guanine phosphoribosyltransferase (EC 2.4.2.22, 2.4.2.7, 2.4.2.8), encoded by YALI0E16753g.
- GMP + ATP => ADP + GDP in the cytosol. guanylate kinase (EC 2.7.4.8), encoded by YALI0C16434g.
- GMP + DATP <=> GDP + DADP in the cytosol. guanylate kinase (GMP:dATP) (EC 2.7.4.8), encoded by YALI0C16434g.
- ATP + DADP => ADP + DATP in the cytosol. nucleoside diphosphate kinase (EC 2.7.4.6), encoded by YALI0F09229g.
- DAMP + ATP <=> ADP + DADP in the cytosol. deoxyadenylate kinase (EC 2.7.4.11, 2.7.4.13, 2.7.4.3), encoded by YALI0F09339g.
- H2O + GMP => Phosphate + Guanosine in the cytosol. 5'-nucleotidase (GMP) (EC 3.1.3.5), encoded by YALI0A08217g or YALI0C19866g.
- H2O + Guanosine => D-Ribose + Guanine in the cytosol. gnnuc (EC 3.2.2.1, 3.2.2.8), encoded by YALI0F03597g.
- H+ + H2O + Guanine => Ammonia + Xanthine in the cytosol. guanine deaminase (EC 3.5.4.3), encoded by YALI0E25740g.
- Phosphate + Xanthosine <=> Xanthine + Alpha-D-Ribose 1-phosphate in the cytosol. purine-nucleoside phosphorylase (xanthosine) (EC 2.4.2.-, 2.4.2.1), encoded by YALI0F30129g.
- Phosphate + Adenosine <=> Adenine + Alpha-D-Ribose 1-phosphate in the cytosol. purine-nucleoside phosphorylase (adenosine) (EC 2.4.2.1), encoded by YALI0F30129g.
- Phosphate + Guanosine <=> Guanine + Alpha-D-Ribose 1-phosphate in the cytosol. guanosine phosphorylase (EC 2.4.2.1, 2.4.2.15), encoded by YALI0F30129g.
- 5-Phospho-alpha-D-ribose 1-diphosphate + Xanthine => Diphosphate + Xanthosine 5'-phosphate in the cytosol. xanthine phosphoribosyltransferase (EC 2.4.2.22, 2.4.2.8), encoded by YALI0E16753g.
- H2O + L-Glutamine + ATP + Xanthosine 5'-phosphate => 2 H+ + L-Glutamate + AMP + GMP + Diphosphate in the cytosol. GMP synthase (EC 6.3.5.2), encoded by YALI0B16104g.
- H2O + Xanthosine 5'-phosphate => Phosphate + Xanthosine in the cytosol. 5'-nucleotidase (XMP) (EC 3.1.3.5), encoded by YALI0A08217g or YALI0C19866g.
- H2O + NAD+ + Xanthine => H+ + NADH + Urate in the cytosol. xanthine dehydrogenase, encoded by YALI0A06974g.
- H2O + O2 + Urate => H+ + Hydrogen peroxide + 5-Hydroxyisourate in the cytosol. urate oxidase, encoded by YALI0F09251g.
- H2O + 5-Hydroxyisourate => OHCU in the cytosol. hydroxyisourate hydrolase, encoded by YALI0F22605g.
- H+ + OHCU <=> CO2 + Allantoin in the cytosol. OHCU decarboxylase, encoded by YALI0A01111g.
- H2O + Allantoin <=> H+ + Allantoate in the cytosol. allantoinase (EC 3.5.2.5), encoded by YALI0F23243g.
- H2O + Allantoate <=> Urea + (-)-Ureidoglycolate in the cytosol. allantoate amidinohydrolase (EC 3.5.3.4), encoded by YALI0D18337g.
- (-)-Ureidoglycolate => Glyoxylate + Urea in the cytosol. ureidoglycolate hydrolase, encoded by YALI0F06710g.
- H2O + L-Glutamine + 5-Phospho-alpha-D-ribose 1-diphosphate => L-Glutamate + Diphosphate + 5-Phospho-beta-D-ribosylamine in the cytosol. phosphoribosylpyrophosphate amidotransferase (EC 2.4.2.14), encoded by YALI0B15304g.
- ATP + Glycine + 5-Phospho-beta-D-ribosylamine => H+ + Phosphate + ADP + N1-(5-Phospho-D-ribosyl)glycinamide in the cytosol. phosphoribosylglycinamidine synthetase (EC 6.3.4.13), encoded by YALI0F21010g.
- 10-Formyltetrahydrofolate + N1-(5-Phospho-D-ribosyl)glycinamide => H+ + N2-Formyl-N1-(5-phospho-D-ribosyl)glycinamide + 5,6,7,8-Tetrahydrofolate in the cytosol. glycinamide ribotide transformylase (EC 2.1.2.2), encoded by YALI0D03069g.
- H2O + L-Glutamine + ATP + N2-Formyl-N1-(5-phospho-D-ribosyl)glycinamide => H+ + Phosphate + L-Glutamate + ADP + 2-(Formamido)-N1-(5-phospho-D-ribosyl)acetamidine in the cytosol. 5'-phosphoribosylformyl glycinamidine synthetase (EC 6.3.5.3), encoded by YALI0F30019g.
- ATP + 2-(Formamido)-N1-(5-phospho-D-ribosyl)acetamidine => 2 H+ + Phosphate + ADP + 5-amino-1-(5-phospho-D-ribosyl)imidazole in the cytosol. phopshoribosylaminoimidazole synthetase (EC 6.3.3.1), encoded by YALI0F21010g.
- H2O + CO2 + ATP + 5-amino-1-(5-phospho-D-ribosyl)imidazole => 2 H+ + Phosphate + ADP + 5-amino-1-(5-phospho-D-ribosyl)imidazole-4-carboxylate in the cytosol. phosphoribosylaminoimidazole-carboxylase, encoded by YALI0B23188g.
- ATP + L-Aspartate + 5-amino-1-(5-phospho-D-ribosyl)imidazole-4-carboxylate => H+ + Phosphate + ADP + (S)-2-[5-Amino-1-(5-phospho-D-ribosyl)imidazole-4-carboxamido]succinate in the cytosol. phosphoribosyl amino imidazolesuccinocarbozamide synthetase (EC 6.3.2.6), encoded by YALI0E33033g.
- (S)-2-[5-Amino-1-(5-phospho-D-ribosyl)imidazole-4-carboxamido]succinate => 5-Amino-1-(5-Phospho-D-ribosyl)imidazole-4-carboxamide + Fumarate in the cytosol. adenylosuccinate lyase (AICAR) (EC 4.3.2.2), encoded by YALI0B17402g.
- 5-Amino-1-(5-Phospho-D-ribosyl)imidazole-4-carboxamide + 10-Formyltetrahydrofolate <=> 5,6,7,8-Tetrahydrofolate + 5-Formamido-1-(5-phospho-D-ribosyl)imidazole-4-carboxamide in the cytosol. phosphoribosylaminoimidazolecarboxamide formyltransferase (EC 2.1.2.3), encoded by YALI0D24409g.
- 5-Formamido-1-(5-phospho-D-ribosyl)imidazole-4-carboxamide <=> H2O + IMP in the cytosol. inosine monophosphate cyclohydrolase (EC 2.1.2.3, 3.5.4.10), encoded by YALI0D24409g.
- IMP + GTP + L-Aspartate => 2 H+ + Phosphate + N6-(1,2-Dicarboxyethyl)-AMP + GDP in the cytosol. adenylosuccinate synthase (EC 6.3.4.4), encoded by YALI0E28963g.
- N6-(1,2-Dicarboxyethyl)-AMP <=> AMP + Fumarate in the cytosol. adenylosuccinate lyase (EC 4.3.2.2), encoded by YALI0B17402g.
- H2O + IMP + NAD+ => H+ + NADH + Xanthosine 5'-phosphate in the cytosol. IMP dehydrogenase (EC 1.1.1.205), encoded by YALI0D21530g.
- Formate + ATP + N1-(5-Phospho-D-ribosyl)glycinamide => H+ + Phosphate + ADP + N2-Formyl-N1-(5-phospho-D-ribosyl)glycinamide in the cytosol. glycinamide ribonucleotide transformylase, encoded by YALI0B23188g.
- H2O + 3 5 Cyclic IMP => H+ + IMP in the cytosol. 3',5'-cyclic-nucleotide phosphodiesterase, encoded by YALI0A08041g.
- H2O + 3 5 Cyclic CMP => H+ + CMP in the cytosol. 3',5'-cyclic-nucleotide phosphodiesterase, encoded by YALI0A08041g.
- H+ + H2O + AMP => Ammonia + IMP in the cytosol. adenosine monophosphate deaminase (EC 3.5.4.17, 3.5.4.6), encoded by YALI0E11495g.
- 8-Amino-7-oxononanoate + S-Adenosyl-L-methionine <=> 7,8-Diaminononanoate + S-Adenosyl-4-methylthio-2-oxobutanoate in the cytosol. adenosylmethionine-8-amino-7-oxononanoate transaminase (EC 2.6.1.62), encoded by YALI0A08734g or YALI0C05709g.
- ATP => CAMP + Diphosphate in the cytosol. adenylate cyclase (EC 4.6.1.1), encoded by YALI0B18759g.
- H2O + CAMP => H+ + AMP in the cytosol. 3',5'-cyclic-nucleotide phosphodiesterase (EC 3.1.4.17, 3.1.4.53), encoded by YALI0E32527g or YALI0A08041g.
- AMP + ATP => 2 ADP in the cytosol. adenylate kinase (EC 2.7.4.3), encoded by YALI0B00704g.
- ATP + AMP => 2 ADP in the mitochondrion. adenylate kinase (EC 2.7.4.3), encoded by YALI0F26521g.
- AMP + GTP <=> ADP + GDP in the mitochondrion. adenylate kinase (GTP) (EC 2.7.4.10, 2.7.4.4), encoded by YALI0F26521g.
- H+ + ATP + ADP => Phosphate + P1,P4-Bis(5'-adenosyl) tetraphosphate in the cytosol. ATP adenylyltransferase (EC 2.7.7.53), encoded by YALI0F30349g.
- H2O + P1,P4-Bis(5'-adenosyl) tetraphosphate <=> 2 H+ + 2 ADP in the cytosol. Ap4A hydrolase (EC 3.6.1.41), encoded by YALI0E32736g.
- H+ + ADP + GTP => Phosphate + P1 5 adenosyl P4 5 guanosyl tetraphosphate in the cytosol. ATP adenylyltransferase, encoded by YALI0F30349g.
- H+ + GTP + GDP => Phosphate + P1,P4-Bis(5'-guanosyl) tetraphosphate in the cytosol. ATP adenylyltransferase (EC 2.7.7.53), encoded by YALI0F30349g.
- H2O + NAD+ => H+ + ADPribose + Nicotinamide in the nucleus. NAD nucleosidase nuclear, encoded by YALI0D20724g or YALI0D02145g or YALI0F11583g.
- H2O + ADP => H+ + Phosphate + AMP in the cytosol. nucleoside diphosphatase (EC 3.1.3, 3.1.3.2, 3.6.1.15), encoded by YALI0C19712g.
- H2O + GDP => H+ + Phosphate + GMP in the cytosol. nucleoside diphosphatase (EC 3.6.1.42, 3.6.1.5, 3.6.1.6), encoded by YALI0C19712g.
- ATP + GDP => ADP + GTP in the cytosol. nucleoside diphosphate kinase (EC 2.7.4.6), encoded by YALI0F09229g.
- ATP + DIDP <=> ADP + DITP in the cytosol. nucleoside diphosphate kinase, encoded by YALI0F09229g.
- H2O + DITP => H+ + Diphosphate + DIMP in the cytosol. 2'-Deoxyinosine-5'-triphosphate pyrophosphohydrolase, encoded by YALI0B22924g.
- H2O + GTP => H+ + Phosphate + GDP in the cytosol. nucleoside triphosphatase (EC 3.6.1.15, 3.6.1.5, 3.6.5.1), encoded by YALI0C19712g.
- Phosphate + Adenosine <=> Adenine + Alpha-D-Ribose 1-phosphate in the mitochondrion. purine-nucleoside phosphorylase (adenosine) (EC 2.4.2.1), encoded by YALI0F30129g.
- Phosphate + Guanosine <=> Alpha-D-Ribose 1-phosphate + Guanine in the mitochondrion. guanosine phosphorylase (EC 2.4.2.1, 2.4.2.15), encoded by YALI0F30129g.
- ATP + Reduced thioredoxin => H2O + DATP + Oxidized thioredoxin in the cytosol. ribonucleoside-triphosphate reductase (ATP) (EC 1.17.4.2), encoded by YALI0F01496g.
- GTP + Reduced thioredoxin => H2O + Oxidized thioredoxin + DGTP in the cytosol. ribonucleoside-triphosphate reductase (GTP) (EC 1.17.4.2), encoded by YALI0F01496g.
- H2O + DGTP => H+ + Diphosphate + DGMP in the cytosol. 2'-Deoxyguanosine 5'-triphosphate diphosphohydrolase, encoded by YALI0B22924g.
- ATP + DGMP <=> ADP + DGDP in the cytosol. deoxyguanylate kinase (dGMP:ATP) (EC 2.7.4.12, 2.7.4.13, 2.7.4.8), encoded by YALI0C16434g.
- ATP + DGDP => ADP + DGTP in the cytosol. nucleoside diphosphate kinase (EC 2.7.4.6), encoded by YALI0F09229g.
- H2O + DGMP => Phosphate + Deoxyguanosine in the cytosol. 5'-nucleotidase (dGMP) (EC 3.1.3.5, 3.1.3.89), encoded by YALI0A08217g or YALI0C19866g.
- ADP + Reduced thioredoxin => H2O + DADP + Oxidized thioredoxin in the cytosol. ribonucleotide reductase (EC 1.17.4.1), encoded by YALI0D03333g or YALI0F31735g or YALI0B03630g.
- GDP + Reduced thioredoxin => H2O + DGDP + Oxidized thioredoxin in the cytosol. ribonucleotide reductase (EC 1.17.4.1), encoded by YALI0D03333g or YALI0F31735g or YALI0B03630g.
- H2O + AMP => Phosphate + Adenosine in the cytosol. 5'-nucleotidase (AMP) (EC 3.1.3.5), encoded by YALI0A08217g or YALI0C19866g.
- ATP + Adenosine => H+ + AMP + ADP in the cytosol. adenosine kinase (EC 2.7.1.20, 2.7.1.74), encoded by YALI0F23463g.
- H2O + ADPribose => 2 H+ + AMP + Alpha-D-Ribose 5-phosphate in the cytosol. ADP-ribose ribophosphohydrolase, encoded by YALI0F26125g.
- H2O + GTP => H+ + GMP + Diphosphate in the cytosol. GTP diphosphohydrolase (diphosphate-forming);, encoded by YALI0B22924g.
- GTP => 3',5'-Cyclic GMP + Diphosphate in the cytosol. GTP diphosphate-lyase (cyclizing; 3',5'-cyclic-GMP-forming), encoded by YALI0B18759g.
- H2O + 3',5'-Cyclic GMP => H+ + GMP in the cytosol. 3',5'-cyclic-nucleotide phosphodiesterase (EC 3.1.4.17, 3.1.4.35), encoded by YALI0A08041g.
- H2O + IDP => H+ + Phosphate + IMP in the cytosol. nucleoside diphosphatase, encoded by YALI0C19712g.
- ATP + IDP => ADP + ITP in the cytosol. nucleoside diphosphate kinase (EC 2.7.4.6), encoded by YALI0F09229g.
- H2O + ITP => H+ + Phosphate + IDP in the cytosol. nucleoside triphosphatase, encoded by YALI0C19712g.
- H2O + ITP => H+ + IMP + Diphosphate in the cytosol. Inosine 5'-triphosphate pyrophosphohydrolase, encoded by YALI0B22924g.